genericHuman2 (SysBioChalmers/LiverCellMetabolismSimulation): Terpenoid backbone biosynthesis
Organism: Homo sapiens
17 reactions and 15 genes.

1. HMR_1573, EC 2.3.3.10
   acetoacetyl-CoA + acetyl-CoA + H2O -> CoA + HMG-CoA  (mitochondrion)
   Genes: HMGCS1 or HMGCS2

2. HMR_6901, EC 2.5.1.91
   farnesyl-PP + 7 isopentenyl-pPP -> all-trans-decaprenyl-diphosphate + 7 PPi  (cytosol)
   Genes: PDSS1 or PDSS2

3. HMR_6903, EC 2.5.1.39
   4-hydroxybenzoate + all-trans-decaprenyl-diphosphate -> 3-decaprenyl-4-hydroxybenzoate + PPi  (mitochondrion)
   Genes: COQ2

4. HMR_6904, EC 1.14.13.-
   3-decaprenyl-4-hydroxybenzoate + H+ + NADPH + O2 -> 3,4-dihydroxy-5-all-trans-decaprenylbenzoate + H2O + NADP+  (mitochondrion)
   Genes: COQ6

5. HMR_6905, EC 2.1.1.114
   3,4-dihydroxy-5-all-trans-decaprenylbenzoate + SAM -> 3-methoxy-4-hydroxy-5-all-trans-decaprenylbenzoate + SAH  (mitochondrion)
   Genes: COQ3

6. HMR_6906, EC 4.1.1.-
   3-methoxy-4-hydroxy-5-all-trans-decaprenylbenzoate -> 2-methoxy-6-(all-trans-decaprenyl)phenol + CO2  (mitochondrion)

7. HMR 6907 (HMR_6907), EC 1.14.13.-
   2-methoxy-6-(all-trans-decaprenyl)phenol + 3 H+ + NADPH + O2 -> 2-methoxy-6-all trans-decaprenyl-2-methoxy-1,4-benzoquinol + H2O + NADP+  (mitochondrion)
   Genes: COQ6

8. 2-Methoxy-6-Polyprenyl-1, 4-Benzoquinol Methylase (HMR_6908), EC 2.1.1.201
   2-methoxy-6-all trans-decaprenyl-2-methoxy-1,4-benzoquinol + SAM -> 6-methoxy-3-methyl-2-all-trans-decaprenyl-1,4-benzoquinol + SAH  (mitochondrion)
   Genes: COQ5

9. HMR 6909 (HMR_6909), EC 1.14.-.-
   6-methoxy-3-methyl-2-all-trans-decaprenyl-1,4-benzoquinol + H+ + NADPH + O2 -> 3-demethylubiquinol-10 + H2O + NADP+  (mitochondrion)
   Genes: COQ7

10. 3-Demethylubiquinol 3-O-Methyltransferase (HMR_6910), EC 2.1.1.64
   3-demethylubiquinol-10 + SAM -> 2 H+ + SAH + ubiquinol  (mitochondrion)
   Genes: COQ3

11. HMR_9722, EC 1.6.5.2
   H+ + NADH + phylloquinone -> NAD+ + phylloquinol  (cytosol)
   Genes: NQO1 Closed in the default model.

12. HMR_7165
   cysteine -> [protein]-L-cysteine + H2O  (cytosol)

13. HMR_7166, EC 2.5.1.58
   [protein]-L-cysteine + farnesyl-PP -> PPi + S-farnesyl-protein  (cytosol)
   Genes: CHURC1-FNTB or FNTA or FNTB

14. HMR_7167, EC 3.4.22.-
   H2O + S-farnesyl-protein -> [protein C terminal]-S-farnesyl-L-cysteine  (cytosol)

15. HMR_7168, EC 2.1.1.100
   [protein C terminal]-S-farnesyl-L-cysteine + SAM -> [protein C terminal]-S-farnesyl-L-cysteine-methyl ester + SAH  (cytosol)
   Genes: ICMT

16. HMR_7169
   [protein C terminal]-S-farnesyl-L-cysteine-methyl ester + H2O -> farnesylcysteine  (cytosol)

17. HMR_7170, EC 1.8.3.5, 1.8.3.6
   farnesylcysteine + H2O + O2 -> 2-trans,6-trans-farnesal + cysteine + H2O2  (cytosol)
   Genes: PCYOX1

Genes: HMGCS1, HMGCS2, PDSS1, PDSS2, COQ2, COQ6, COQ3, COQ5, COQ7, CHURC1-FNTB, FNTA, FNTB, ICMT, PCYOX1, NQO1